One subsystem of SRR9222456.asm1 (Gibbons-Lab/2021_microbiome_course_data), a genome-scale metabolic model of an organism or community that the file does not name: 10 reactions and 5 genes.
The model file names no subsystems; reactions are grouped by the subsystem or pathway that their identifiers have in BiGG, VMH, KEGG or MetaCyc, so a group may be only a fragment of its pathway.

1. Histidinol-phosphate transaminase, EC 2.6.1.9
   L-Glutamate + 3-(Imidazol-4-yl)-2-oxopropyl phosphate => 2-Oxoglutarate + L-Histidinol phosphate  (cytosol)
   Genes: k79_100_15 or k79_109_12

2. Histidinol-phosphatase, EC 3.1.3.15
   H2O + L-Histidinol phosphate => L-Histidinol + Phosphate  (cytosol)
   Genes: k79_128_127

3. Histidinol dehydrogenase, cytosol, EC 1.1.1.23
   H2O + L-Histidinol + 2 Nicotinamide adenine dinucleotide => 3 H+ + L-Histidine + 2 Nicotinamide adenine dinucleotide - reduced  (cytosol)

4. Histidase r, EC 4.3.1.3
   L-Histidine => Ammonium + Urocanate  (cytosol)

5. Urocanase, EC 4.2.1.49
   H2O + Urocanate => 4-Imidazolone-5-propanoate  (cytosol)

6. Phosphoribosylpyrophosphate synthetase, EC 2.7.6.1
   ATP + Alpha-D-Ribose 5-phosphate <=> AMP + H+ + 5-Phospho-alpha-D-ribose 1-diphosphate  (cytosol)
   Genes: k79_53_70

7. ATP phosphoribosyltransferase, EC 2.4.2.17
   ATP + 5-Phospho-alpha-D-ribose 1-diphosphate => Diphosphate + 1-(5-Phosphoribosyl)-ATP  (cytosol)

8. Phosphoribosyl-ATP pyrophosphatase, EC 3.6.1.31
   H2O + 1-(5-Phosphoribosyl)-ATP => H+ + Diphosphate + 1-(5-Phosphoribosyl)-AMP  (cytosol)
   Genes: k79_77_17

9. Phosphoribosyl-AMP cyclohydrolase, EC 3.5.4.19
   H2O + 1-(5-Phosphoribosyl)-AMP => 1-(5-Phosphoribosyl)-5-[(5-phosphoribosylamino)methylideneamino]imidazole-4-carboxamide  (cytosol)

10. 1-(5-phosphoribosyl)-5-[(5-phosphoribosylamino)methylideneamino)imidazole-4-carboxamide isomerase, EC 5.3.1.16
   1-(5-Phosphoribosyl)-5-[(5-phosphoribosylamino)methylideneamino]imidazole-4-carboxamide <=> 5-[(5-phospho-1-deoxyribulos-1-ylamino)methylideneamino]-1-(5-phosphoribosyl)imidazole-4-carboxamide  (cytosol)

Subsystem: Histidine metabolism